SRR9220675.asm1 (Gibbons-Lab/2021_microbiome_course_data): Central Metabolism
Organism: an organism or community that the file does not name
4 reactions and 5 genes.
The model file names no subsystems; reactions are grouped by the subsystem or pathway that their identifiers have in BiGG, VMH, KEGG or MetaCyc, so a group may be only a fragment of its pathway.

1. 1,3-propanediol dehydrogenase (13PPDH), EC 1.1.1.202
   3-Hydroxypropanal + H+ + NADH <=> 1,3-Propanediol + NAD+  (cytosol)
   Genes: k141_2_35
   Rhea 23188, 23189; KEGG R03119; MetaNetX MNXR94691

2. Fumarate reductase / succinate dehydrogenase (irreversible) (periplasmic, membrane potential dissipating) (FRD2rpp)
   2 H+ [periplasm] + Menaquinone 8 [cytosol] + Succinate [cytosol] => Fumarate [cytosol] + 2 H+ [cytosol] + Menaquinol 8 [cytosol]
   Genes: k141_55_14
   MetaNetX MNXR99638

3. Inositol 2-dehydrogenase (INS2D), EC 1.1.1.18
   Myo-Inositol + NAD+ => 2-Inosose + H+ + NADH  (cytosol)
   Genes: k141_49_57 or k141_78_10
   Rhea 16949, 16950; KEGG R01183; MetaNetX MNXR100842

4. Pyruvate,phosphate dikinase. (PPDK), EC 2.7.9.1
   ATP + Phosphate + Pyruvate => AMP + H+ + Phosphoenolpyruvate + Diphosphate  (cytosol)
   Genes: k141_68_40
   Rhea 10756, 10757; KEGG R00206; MetaNetX MNXR103107

Genes: k141_2_35, k141_55_14, k141_49_57, k141_78_10, k141_68_40